MGYG000311580.gff (ParkinsonLab/ChickenGIT_modeling): genome-scale metabolic model of an organism or community that the file does not name
File MGYG000311580.xml in the GitHub repository ParkinsonLab/ChickenGIT_modeling.
gapseq version: 1.4.0; Sequence DB md5sum: 954ab58 (2024-11-06, Bacteria)

The model has 1016 reactions, 967 metabolites and 263 genes. Metabolites by compartment: cytosol 848, extracellular space 116, periplasm 3.

Subsystems (reactions, genes):
- Reactions with no subsystem: 288, 34
- Exchange and demand reactions: 115, 0
- ethanol degradation II: 45, 4
- aromatic biogenic amine degradation (bacteria): 43, 2
- heterolactic fermentation: 37, 12
- pyruvate fermentation to isobutanol (engineered): 36, 6
- glycolysis III (from glucose): 36, 10
- glycolysis I (from glucose 6-phosphate): 36, 10
- glycolysis IV (plant cytosol): 34, 10
- formaldehyde assimilation II (assimilatory RuMP Cycle): 33, 6
- glycolysis II (from fructose 6-phosphate): 32, 9
- Bifidobacterium shunt: 29, 8
- BIFIDOSHUNT2: 29, 8
- methylglyoxal degradation III: 26, 3
- octane oxidation: 25, 1
- hypotaurine degradation: 25, 1
- limonene degradation IV (anaerobic): 25, 1
- 3-methylbutanol biosynthesis (engineered): 25, 7
- 1,3-propanediol biosynthesis (engineered): 24, 5
- L-isoleucine biosynthesis I (from threonine): 23, 6
- butanol and isobutanol biosynthesis (engineered): 22, 5
- L-tryptophan degradation V (side chain pathway): 22, 4
- L-isoleucine biosynthesis III: 21, 4
- L-valine biosynthesis: 21, 4
- glycogen degradation I: 21, 4
- pyruvate fermentation to ethanol I: 21, 6
- acetylene degradation: 21, 7
- ethanolamine utilization: 21, 7
- L-valine degradation II: 21, 4
- pyruvate fermentation to ethanol III: 20, 5
- Calvin-Benson-Bassham cycle: 20, 6
- tRNA charging: 20, 23
- ethanol degradation I: 19, 5
- (S)-propane-1,2-diol degradation: 19, 5
- pentose phosphate pathway (non-oxidative branch) II: 19, 4
- pyruvate fermentation to ethanol II: 18, 4
- phenylethylamine degradation I: 18, 1
- L-tryptophan degradation VI (via tryptamine): 18, 1
- TYR-DEG-4HPAC: 18, 1
- TCA cycle IV (2-oxoglutarate decarboxylase): 17, 3
- L-methionine biosynthesis I: 17, 3
- L-isoleucine biosynthesis II: 15, 4
- L-isoleucine biosynthesis IV: 15, 4
- alpha-tomatine degradation: 15, 2
- Entner-Doudoroff pathway III (semi-phosphorylative): 15, 5
- gluconeogenesis I: 15, 8
- methylaspartate cycle: 15, 3
- reductive TCA cycle I: 15, 2
- partial TCA cycle (obligate autotrophs): 14, 2
- TCA cycle V (2-oxoglutarate synthase): 14, 2
- TCA cycle VII (acetate-producers): 14, 2
- TCA cycle VI (Helicobacter): 14, 2
- TCA cycle I (prokaryotic): 14, 2
- D-galactose degradation I (Leloir pathway): 14, 5
- starch biosynthesis: 14, 5
- pentose phosphate pathway (non-oxidative branch): 13, 2
- methylerythritol phosphate pathway I: 13, 5
- methylerythritol phosphate pathway II: 13, 6
- glycogen degradation II: 12, 3
- UMP biosynthesis II: 11, 6
- D-galacturonate degradation I: 11, 5
- pentose phosphate pathway (partial): 11, 2
- L-histidine biosynthesis: 11, 8
- mandelate degradation I: 11, 1
- purine nucleobases degradation II (anaerobic): 10, 5
- glycogen biosynthesis I (from ADP-D-Glucose): 10, 4
- L-leucine biosynthesis: 10, 5
- m-cresol degradation: 10, 2
- 2,5-xylenol and 3,5-xylenol degradation: 10, 2
- NAD de novo biosynthesis I (from aspartate): 9, 4
- L-arginine biosynthesis II (acetyl cycle): 9, 8
- FOLATE-SYN-GS1: 9, 3
- sucrose degradation II (sucrose synthase): 9, 2
- sucrose degradation IV (sucrose phosphorylase): 9, 2
- reductive glycine pathway of autotrophic CO2 fixation: 8, 3
- L-lysine biosynthesis I: 8, 7
- L-lysine biosynthesis VI: 8, 7
- UMP biosynthesis I: 8, 6
- UMP biosynthesis III: 8, 6
- PEPTIDOGLYCANSYN-PWY2: 8, 6
- 4-deoxy-L-threo-hex-4-enopyranuronate degradation: 8, 4
- 1,3-dimethylbenzene degradation to 3-methylbenzoate: 8, 2
- 1,4-dimethylbenzene degradation to 4-methylbenzoate: 8, 2
- 3-chlorotoluene degradation II: 8, 2
- toluene degradation to benzoate: 8, 2
- reductive TCA cycle II: 8, 1
- beta-D-glucuronide and D-glucuronate degradation: 8, 2
- pyrimidine deoxyribonucleotides de novo biosynthesis II: 8, 3
- di-trans,poly-cis-undecaprenyl phosphate biosynthesis: 8, 1
- pyruvate fermentation to (R)-acetoin I: 7, 1
- pyruvate fermentation to (R)-acetoin II: 7, 1
- pyruvate fermentation to (S)-acetoin: 7, 1
- L-arginine biosynthesis III (via N-acetyl-L-citrulline): 7, 7
- L-aspartate degradation I: 7, 2
- L-aspartate biosynthesis: 7, 2
- L-glutamate degradation II: 7, 2
- sulfolactate degradation III: 7, 2
- (R)-cysteate degradation: 7, 2
- TCA cycle VIII (Chlamydia): 7, 2
- L-lysine biosynthesis II: 7, 6
- THRBIOSYN-GS: 7, 4
- pyruvate fermentation to butanol I: 7, 3
- UDP-N-acetyl-D-glucosamine biosynthesis I: 7, 3
- S-(6-hydroxy-4-methylhexan-4-yl)-L-cysteinylglycine degradation: 7, 1
- glycogen biosynthesis III (from alpha-maltose 1-phosphate): 7, 2
- glyoxylate cycle: 7, 1
- pectin degradation II: 7, 2
- LNT-DEGRADATION: 7, 7
- NAD de novo biosynthesis IV (anaerobic): 6, 3
- NAD de novo biosynthesis III: 6, 3
- L-isoleucine biosynthesis V: 6, 1
- L-lysine biosynthesis III: 6, 5
- L-cysteine biosynthesis I: 6, 3
- L-cysteine biosynthesis III (from L-homocysteine): 6, 2
- N10-formyl-tetrahydrofolate biosynthesis: 6, 3
- glucosylglycerol biosynthesis: 6, 2
- dTDP-L-rhamnose biosynthesis: 6, 2
- D-fructuronate degradation: 6, 3
- 3,6-anhydro-alpha-L-galactopyranose degradation: 6, 3
- D-phenylglycine degradation: 6, 1
- bile acids deconjugation: 6, 1
- pyrimidine deoxyribonucleotides de novo biosynthesis I: 5, 10
- pyrimidine deoxyribonucleotides biosynthesis from CTP: 5, 10
- adenosine ribonucleotides de novo biosynthesis: 5, 3
- NAD biosynthesis from 2-amino-3-carboxymuconate semialdehyde: 5, 2
- UTP and CTP de novo biosynthesis: 5, 3
- glycine betaine degradation I: 5, 2
- glycine betaine degradation III: 5, 2
- ammonia assimilation cycle III: 5, 1
- L-asparagine biosynthesis III (tRNA-dependent): 5, 4
- tetrahydromonapterin biosynthesis: 5, 1
- erythro-tetrahydrobiopterin biosynthesis I: 5, 1
- 6-hydroxymethyl-dihydropterin diphosphate biosynthesis I: 5, 1
- preQ0 biosynthesis: 5, 1
- threo-tetrahydrobiopterin biosynthesis: 5, 1
- 6-hydroxymethyl-dihydropterin diphosphate biosynthesis IV (Plasmodium): 5, 1
- L-arginine biosynthesis IV (archaebacteria): 5, 5
- ARGSYN-SUCC-PWY: 5, 5
- photorespiration II: 5, 3
- ethylene glycol biosynthesis (engineered): 5, 3
- GDP-mannose biosynthesis: 5, 2
- sucrose degradation III (sucrose invertase): 5, 2
- folate polyglutamylation: 5, 3
- folate transformations I: 5, 3
- formaldehyde assimilation I (serine pathway): 5, 3
- glucose and glucose-1-phosphate degradation: 5, 1
- GDP-glucose biosynthesis: 5, 1
- streptomycin biosynthesis: 5, 1
- UDP-alpha-D-glucose biosynthesis I: 5, 1
- CDP-6-deoxy-D-gulose biosynthesis: 5, 1
- Entner-Doudoroff shunt: 5, 1
- 5-aminoimidazole ribonucleotide biosynthesis I: 5, 4
- inosine-5'-phosphate biosynthesis I: 5, 3
- IMPSYN-HIGH-HCO3: 5, 3
- guanosine ribonucleotides de novo biosynthesis: 5, 2
- L-threonine degradation III (to methylglyoxal): 5, 3
- peptidoglycan maturation (meso-diaminopimelate containing): 5, 1
- NAD salvage pathway II (PNC IV cycle): 4, 1
- NAD salvage pathway I (PNC VI cycle): 4, 1
- urea cycle: 4, 4
- (S)-lactate fermentation to propanoate, acetate and hydrogen: 4, 3
- L-threonine degradation I: 4, 4
- 2'-deoxy-alpha-D-ribose 1-phosphate degradation: 4, 3
- mycolyl-arabinogalactan-peptidoglycan complex biosynthesis: 4, 3
- L-homoserine biosynthesis: 4, 3
- L-methionine degradation II: 4, 1
- dimethyl sulfide biosynthesis from methionine: 4, 1
- UDP-N-acetylmuramoyl-pentapeptide biosynthesis II (lysine-containing): 4, 4
- UDP-N-acetylmuramoyl-pentapeptide biosynthesis I (meso-diaminopimelate containing): 4, 4
- erythritol biosynthesis I: 4, 2
- 1,5-anhydrofructose degradation: 4, 1
- sucrose biosynthesis III: 4, 1
- formaldehyde oxidation I: 4, 1
- sedoheptulose bisphosphate bypass: 4, 1
- 5-aminoimidazole ribonucleotide biosynthesis II: 4, 3
- anteiso-branched-chain fatty acid biosynthesis: 4, 2
- odd iso-branched-chain fatty acid biosynthesis: 4, 2
- even iso-branched-chain fatty acid biosynthesis: 4, 2
- tetrahydrofolate biosynthesis II: 4, 2
- tetrahydrofolate biosynthesis: 4, 2
- ethylene glycol degradation: 4, 2
- L-lactaldehyde degradation (anaerobic): 4, 2
- PWY-8440: 4, 2
- FUCDEGRA-NP: 4, 2
- pyridoxal 5'-phosphate biosynthesis I: 4, 3
- iso-bile acids biosynthesis I: 4, 1
- bile acids 3-O-epimerization: 4, 1
- adenosine deoxyribonucleotides de novo biosynthesis II: 4, 1
- guanosine deoxyribonucleotides de novo biosynthesis II: 4, 1
- superoxide radicals degradation: 3, 1
- PWY2: 3, 1
- pyrimidine deoxyribonucleotides de novo biosynthesis III: 3, 9
- UTP and CTP dephosphorylation II: 3, 9
- UTP and CTP dephosphorylation I: 3, 9
- ATP biosynthesis: 3, 8
- molybdenum cofactor biosynthesis: 3, 10
- arsenate detoxification I: 3, 16
- EXC-STARCH-N27: 3, 10
- reductive monocarboxylic acid cycle: 3, 1
- L-serine degradation: 3, 1
- lactate fermentation to acetate, CO2 and hydrogen (Desulfovibrionales): 3, 2
- acetate conversion to acetyl-CoA: 3, 0
- cis-genanyl-CoA degradation: 3, 0
- PWY-8328: 3, 0
- L-proline biosynthesis I: 3, 2
- L-glutamine biosynthesis I: 3, 1
- ammonia assimilation cycle II: 3, 1
- L-aspartate degradation II (aerobic): 3, 1
- L-aspartate degradation III (anaerobic): 3, 1
- glutaminyl-tRNAgln biosynthesis via transamidation: 3, 1
- L-ornithine biosynthesis I: 3, 3
- UDP-alpha-D-galactose biosynthesis: 3, 2
- ppGpp biosynthesis: 3, 1
- dipicolinate biosynthesis: 3, 3
- L-homocysteine biosynthesis: 3, 2
- S-methyl-5-thio-alpha-D-ribose 1-phosphate degradation II: 3, 2
- S-methyl-5-thio-alpha-D-ribose 1-phosphate degradation III: 3, 2
- UDP-N-acetylmuramoyl-pentapeptide biosynthesis III (meso-diaminopimelate containing): 3, 3
- L-phenylalanine degradation II (anaerobic): 3, 2
- L-phenylalanine biosynthesis I: 3, 2
- L-phenylalanine degradation VI (Stickland reaction): 3, 2
- D-xylose degradation IV: 3, 2
- CMP-legionaminate biosynthesis I: 3, 2
- reductive acetyl coenzyme A pathway I (homoacetogenic bacteria): 3, 2
- formate assimilation into 5,10-methylenetetrahydrofolate: 3, 2
- LWP-GS: 3, 2
- D-glucosaminate degradation: 3, 0
- L-alanine biosynthesis I: 3, 1
- L-isoleucine degradation I: 3, 1
- L-leucine degradation I: 3, 1
- L-leucine degradation IV (Stickland reaction): 3, 1
- L-valine degradation III (oxidative Stickland reaction): 3, 1
- PWY-8184: 3, 1
- L-leucine degradation V (oxidative Stickland reaction): 3, 1
- L-valine degradation I: 3, 1
- L-threonine biosynthesis: 3, 1
- pyrimidine deoxyribonucleotide phosphorylation: 3, 2
- cyanide degradation: 3, 0
- phosphopantothenate biosynthesis I: 3, 1
- thiazole component of thiamine diphosphate biosynthesis II: 3, 3
- thiazole component of thiamine diphosphate biosynthesis I: 3, 3
- THIAZOLE-SYN-GS1: 3, 3
- L-ascorbate biosynthesis VI (engineered pathway): 3, 1
- arsenate detoxification III (mycothiol): 2, 13
- oleandomycin activation/inactivation: 2, 8
- arsenate detoxification II: 2, 13
- roxarsone degradation I: 2, 13
- PI-ABC-TRANS: 2, 11
- NA-F0F1ATPSYN: 2, 8
- polyphosphate metabolism: 2, 1
- NAD biosynthesis III (from nicotinamide): 2, 0
- NAD salvage pathway IV (from nicotinamide riboside): 2, 0
- L-methionine degradation I (to L-homocysteine): 2, 1
- S-adenosyl-L-methionine cycle II: 2, 1
- S-adenosyl-L-methionine salvage I: 2, 1
- S-adenosyl-L-methionine biosynthesis: 2, 1
- PWY-6151-GS: 2, 1
- L-carnitine degradation III: 2, 2
- L-malate degradation II: 2, 2
- methylgallate degradation: 2, 1
- protocatechuate degradation I (meta-cleavage pathway): 2, 1
- 2-aminoethylphosphonate degradation I: 2, 2
- 2-hydroxypenta-2,4-dienoate degradation: 2, 2
- L-threonine degradation IV: 2, 2
- triethylamine degradation: 2, 2
- 2-deoxy-D-ribose degradation I: 2, 2
- sulfoacetaldehyde degradation IV: 2, 2
- L-lysine fermentation to acetate and butanoate: 2, 2
- gallate degradation III (anaerobic): 2, 2
- acetate and ATP formation from acetyl-CoA I: 2, 2
- sulfoacetaldehyde degradation I: 2, 2
- pyruvate fermentation to acetate II: 2, 2
- sulfolactate degradation II: 2, 2
- L-glutamate biosynthesis II: 2, 2
- L-glutamate degradation X: 2, 2
- L-glutamine degradation I: 2, 0
- L-glutamate biosynthesis I: 2, 0
- L-arabinose degradation III: 2, 2
- D-galactarate degradation II: 2, 2
- D-xylose degradation V: 2, 2
- purine nucleobases degradation I (anaerobic): 2, 2
- ectoine biosynthesis: 2, 2
- spermidine biosynthesis II: 2, 2
- norspermidine biosynthesis: 2, 2
- grixazone biosynthesis: 2, 2
- L-methionine biosynthesis IV: 2, 2
- platensimycin biosynthesis: 2, 2
- cremeomycin biosynthesis: 2, 2
- PWY-6559-2: 2, 2
- CMP phosphorylation: 2, 2
- peptidoglycan recycling I: 2, 2
- L-tyrosine degradation II: 2, 2
- 4-hydroxyphenylpyruvate biosynthesis: 2, 2
- L-tyrosine degradation IV (to 4-methylphenol): 2, 2
- L-tyrosine degradation V (Stickland reaction): 2, 2
- indole-3-acetate biosynthesis VI (bacteria): 2, 2
- L-tryptophan degradation IV (via indole-3-lactate): 2, 2
- L-tyrosine degradation I: 2, 2
- L-tyrosine biosynthesis I: 2, 2
- PWY-8017-2: 2, 2
- putrescine degradation I: 2, 1
- L-lysine degradation I: 2, 1
- putrescine degradation IV: 2, 1
- putrescine degradation V: 2, 1
- L-lysine degradation X: 2, 1
- glycine biosynthesis I: 2, 1
- PRPP biosynthesis: 2, 1
- purine ribonucleosides degradation: 2, 1
- D-galactonate degradation: 2, 1
- pyrimidine ribonucleosides salvage II: 2, 1
- pyrimidine ribonucleosides salvage III: 2, 1
- mevalonate pathway II (archaea): 2, 0
- mono-trans, poly-cis decaprenyl phosphate biosynthesis: 2, 0
- bisabolene biosynthesis (engineered): 2, 0
- isoprene biosynthesis II (engineered): 2, 0
- mevalonate pathway I: 2, 0
- inosine 5'-phosphate degradation: 2, 1
- pyruvate fermentation to butanol II (engineered): 2, 1
- formaldehyde oxidation VII (THF pathway): 2, 1
- 4-hydroxymandelate degradation: 2, 1
- 4-nitrotoluene degradation I: 2, 2
- p-cymene degradation to p-cumate: 2, 2
- (-)-dehydrodiconiferyl alcohol degradation: 2, 2
- alginate degradation: 2, 2
- 2-deoxy-D-glucose 6-phosphate degradation: 2, 1
- purine deoxyribonucleosides salvage: 2, 2
- trehalose degradation VI (periplasmic): 2, 0
- tetrahydrofolate salvage from 5,10-methenyltetrahydrofolate: 2, 2
- chorismate biosynthesis from 3-dehydroquinate: 2, 2
- L-tyrosine biosynthesis II: 2, 4
- L-phenylalanine biosynthesis II: 2, 4
- L-tyrosine biosynthesis III: 2, 4
- L-idonate degradation: 2, 1
- 3-dehydroquinate biosynthesis I: 2, 2
- fructose degradation: 2, 3
- pyrimidine deoxyribonucleosides salvage: 2, 1
- glycerol degradation III: 2, 2
- 1,2-propanediol biosynthesis from lactate (engineered): 2, 1
- L-serine biosynthesis I: 2, 1
- L-alanine biosynthesis III: 2, 2
- molybdopterin biosynthesis: 2, 2
- [2Fe-2S] iron-sulfur cluster biosynthesis: 2, 2
- tRNA-uridine 2-thiolation and selenation (bacteria): 2, 2
- bis(guanylyl molybdopterin) cofactor sulfurylation: 2, 2
- cytidylyl molybdenum cofactor sulfurylation: 2, 2
- ISOBILE-BIOSYN: 2, 1
- glycolate and glyoxylate degradation I: 1, 1
- pyruvate fermentation to acetoin III: 1, 1
- long chain fatty acid ester synthesis (engineered): 1, 1
- pyruvate decarboxylation to acetyl CoA: 1, 1
- PWY2B4Q-9: 1, 8
- poly(ribitol phosphate) wall teichoic acid biosynthesis I (B. subtilis): 1, 8
- poly(ribitol phosphate) wall teichoic acid biosynthesis II (S. aureus): 1, 8
- poly(3-O-beta-D-glucopyranosyl-N-acetylgalactosamine 1-phosphate) wall teichoic acid biosynthesis: 1, 8
- PWY-8421: 1, 8
- PWY-8422: 1, 8
- PWY-8423: 1, 8
- poly(glycerol phosphate) wall teichoic acid biosynthesis: 1, 8
- L-glutamine degradation II: 1, 1
- guadinomine B biosynthesis: 1, 1
- L-alanine degradation II (to D-lactate): 1, 1
- L-glutamate degradation I: 1, 1
- L-glutamate degradation V (via hydroxyglutarate): 1, 1
- 4-aminobutanoate degradation V: 1, 1
- ethene biosynthesis IV (engineered): 1, 1
- L-glutamate degradation XI (reductive Stickland reaction): 1, 1
- L-glutamate biosynthesis III: 1, 1
- trans-4-hydroxy-L-proline degradation II: 1, 1
- D-galacturonate degradation II: 1, 1
- D-glucarate degradation II: 1, 1
- D-glucuronate degradation II: 1, 1
- L-lyxonate degradation: 1, 1
- oxalate degradation IV: 1, 1
- glycine degradation (Stickland reaction): 1, 1
- glycine biosynthesis III: 1, 5
- UDP-N-acetyl-D-galactosamine biosynthesis I: 1, 1
- teichuronic acid biosynthesis (B. subtilis 168): 1, 1
- L-asparagine biosynthesis I: 1, 1
- L-asparagine biosynthesis II: 1, 1
- L-asparagine degradation I: 1, 1
- PWY-8402: 1, 1
- D-cycloserine biosynthesis: 1, 1
- L-cysteine biosynthesis VII (from S-sulfo-L-cysteine): 1, 1
- L-tryptophan biosynthesis: 1, 1
- TRPSYN-PWY2: 1, 1
- L-homophenylalanine biosynthesis: 1, 2
- L-cysteine degradation II: 1, 1
- glycerol degradation I: 1, 1
- L-cysteine degradation III: 1, 2
- L-glucose degradation: 1, 0
- L-arginine degradation IV (arginine decarboxylase/agmatine deiminase pathway): 1, 1
- putrescine biosynthesis II: 1, 1
- adenine salvage: 1, 1
- L-citrulline degradation: 1, 1
- L-ornithine degradation II (Stickland reaction): 1, 1
- PWY-8187: 1, 1
- ARGDEGRAD-PWY2: 1, 1
- aminopropanol phosphate biosynthesis II: 1, 2
- L-threonine degradation II: 1, 2
- UDP-beta-L-arabinose biosynthesis I (from UDP-alpha-D-xylose): 1, 1
- myo-inositol degradation I: 1, 1
- D-arabitol degradation: 1, 1
- xylitol degradation: 1, 1
- D-xylose degradation I: 1, 1
- 4-aminobenzoate biosynthesis: 1, 1
- chloramphenicol biosynthesis: 1, 1
- beta-(1,4)-mannan degradation: 1, 1
- beta-1,4-D-mannosyl-N-acetyl-D-glucosamine degradation: 1, 1
- L-lysine biosynthesis V: 1, 2
- L-lysine degradation V: 1, 2
- chitin derivatives degradation: 1, 1
- D-xylose degradation VI: 1, 1
- L-arabinose degradation V: 1, 1
- dTDP-D-forosamine biosynthesis: 1, 1
- dTDP-D-desosamine biosynthesis: 1, 1
- dTDP-3-acetamido-alpha-D-fucose biosynthesis: 1, 1
- dTDP-D-olivose, dTDP-D-oliose and dTDP-D-mycarose biosynthesis: 1, 1
- dTDP-L-olivose biosynthesis: 1, 1
- dTDP-L-mycarose biosynthesis: 1, 1
- dTDP-L-megosamine biosynthesis: 1, 1
- dTDP-4-O-demethyl-beta-L-noviose biosynthesis: 1, 1
- dTDP-D-beta-fucofuranose biosynthesis: 1, 1
- dTDP-N-acetylthomosamine biosynthesis: 1, 1
- dTDP-N-acetylviosamine biosynthesis: 1, 1
- dTDP-3-acetamido-3,6-dideoxy-alpha-D-glucose biosynthesis: 1, 1
- dTDP-6-deoxy-alpha-D-allose biosynthesis: 1, 1
- dTDP-alpha-D-mycaminose biosynthesis: 1, 1
- dTDP-beta-L-4-epi-vancosamine biosynthesis: 1, 1
- dTDP-beta-L-digitoxose biosynthesis: 1, 1
- dTDP-D-ravidosamine and dTDP-4-acetyl-D-ravidosamine biosynthesis: 1, 1
- dTDP-L-daunosamine biosynthesis: 1, 1
- dTDP-sibirosamine biosynthesis: 1, 1
- D-arabinose degradation IV: 1, 1
- nicotinate degradation III: 1, 2
- galactitol degradation: 1, 3
- lactose and galactose degradation I: 1, 3
- N-acetyl-D-galactosamine degradation: 1, 3
- D-galactosamine and N-acetyl-D-galactosamine degradation: 1, 3
- D-arabinose degradation I: 1, 1
- fucose degradation: 1, 1
- L-arginine degradation II (AST pathway): 1, 1
- D-galactarate degradation I: 1, 1
- L-arabinose degradation I: 1, 1
- L-lyxose degradation: 1, 1
- L-ascorbate degradation I (bacterial, anaerobic): 1, 1
- L-ascorbate degradation II (bacterial, aerobic): 1, 1
- pyruvate fermentation to butanoate: 1, 0
- incomplete reductive TCA cycle: 1, 0
- pyruvate fermentation to acetone: 1, 0
- pyruvate fermentation to hexanol (engineered): 1, 0
- isopropanol biosynthesis (engineered): 1, 0
- PWY-8189: 1, 0
- PWY-8275: 1, 0
- PYR-ACCOA-FROX: 1, 0
- L-selenocysteine biosynthesis I (bacteria): 1, 1
- queuosine biosynthesis: 1, 1
- queuosine biosynthesis III (queuosine salvage): 1, 1
- acyl-[acyl-carrier protein] thioesterase pathway: 1, 1
- palmitoleate biosynthesis II (plants and bacteria): 1, 1
- palmitate biosynthesis II (type II fatty acid synthase): 1, 1
- cis-vaccenate biosynthesis: 1, 1
- stearate biosynthesis II (bacteria and plants): 1, 1
- palmitate biosynthesis I (type I fatty acid synthase): 1, 1
- palmitoleate biosynthesis I (from (5Z)-dodec-5-enoate): 1, 1
- bacterial bioluminescence: 1, 1
- mycobacterial sulfolipid biosynthesis: 1, 1
- PWY-8279: 1, 1
- stearate biosynthesis IV: 1, 1
- tetrapyrrole biosynthesis I (from glutamate): 1, 1
- L-malate degradation I: 1, 1
- L-arginine degradation IX (arginine:pyruvate transaminase pathway): 1, 2
- hydrogen production I: 1, 2
- NADP-RED-FD-NADH: 1, 1
- (1,4)-beta-D-xylan degradation: 1, 2

Biomass reaction Bacterial Gram-positive biomass reaction: 36.5027 H2O + 0.0051655 TPP + 41.3099 ATP + 0.0051655 NADP + 0.302882 L-Glutamate + 0.302882 L-Glutamine + 0.0051655 NAD + 0.131708 L-Methionine + 0.0051655 S-Adenosyl-L-methionine + 0.0051655 CoA + 0.25153 L-Serine + 0.172124 L-Aspartate + 0.310489 L-Alanine + 0.475006 Glycine + 0.065235 GTP + 0.37563 L-Lysine + 0.172124 L-Asparagine + 0.0434227 UTP + 0.0401912 CTP + 0.063239 L-Tryptophan + 0.204457 L-Phenylalanine + 0.128855 L-Tyrosine + 0.0660919 L-Cysteine + 0.0051655 Tetrahydrofolate + 0.0051655 10-Formyltetrahydrofolate + 0.216819 L-Threonine + 0.224427 L-Arginine + 0.403208 L-Leucine + 0.0142772 dATP + 0.0051655 Putrescine + 0.0950963 L-Histidine + 0.357086 L-Valine + 0.0277901 dGTP + 0.313818 L-Isoleucine + 0.00189232 Bactoprenyl diphosphate + 0.0051655 Heme + 0.00729445 Mn2+ + 0.00729445 Zn2+ + 0.00729445 Co2+ + 0.0051655 Spermidine + 0.00729445 fe3 + 0.00729445 Ca2+ + 0.00729445 Cu2+ + 0.00729445 Fe2+ + 0.00729445 K+ + 0.186864 L-Proline + 0.0051655 ACP + 0.00729445 Mg + 0.0277901 dCTP + 0.0142772 TTP + 0.00729445 Sulfate + 0.00729445 Cl- + 0.0051655 GSH + 0.0051655 FAD + 0.0051655 5-Methyltetrahydrofolate + 0.0051655 Pyridoxal phosphate + 0.0051655 Riboflavin + 0.0051655 Calomide + 0.0051655 Siroheme + 0.00868943 Phosphatidylglycerol dioctadecanoyl + 0.00868943 Stearoylcardiolipin (B. subtilis) + 0.00868943 Diisoheptadecanoylphosphatidylglycerol + 0.00868943 Isoheptadecanoylcardiolipin (B. subtilis) + 0.00868943 Dianteisoheptadecanoylphosphatidylglycerol + 0.00868943 Anteisoheptadecanoylcardiolipin (B. subtilis) + 0.00868943 phosphatidylethanolamine dioctadecanoyl + 0.00868943 Dianteisoheptadecanoylphosphatidylethanolamine + 0.00868943 Diisoheptadecanoylphosphatidylethanolamine + 0.00189232 tcam + 0.00189232 Peptidoglycan polymer (n subunits) + 0.00189232 glycerol teichoic acid (n=45), linked, unsubstituted + 0.00189232 glycerol teichoic acid (n=45), linked, D-ala substituted + 0.00189232 glycerol teichoic acid (n=45), linked, glucose substituted + 0.00189232 Stearoyllipoteichoic acid (n=24), linked, unsubstituted + 0.00189232 Isoheptadecanoyllipoteichoic acid (n=24), linked, unsubstituted + 0.00189232 Anteisoheptadecanoyllipoteichoic acid (n=24), linked, unsubstituted + 0.00189232 Stearoyllipoteichoic acid (n=24), linked, glucose substituted + 0.00189232 Isoheptadecanoyllipoteichoic acid (n=24), linked, glucose substituted + 0.00189232 Anteisoheptadecanoyllipoteichoic acid (n=24), linked, glucose substituted + 0.00189232 Stearoyllipoteichoic acid (n=24), linked, N-acetyl-D-glucosamine + 0.00189232 Isoheptadecanoyllipoteichoic acid (n=24), linked, N-acetyl-D-glucosamine + 0.00189232 Anteisoheptadecanoyllipoteichoic acid (n=24), linked, N-acetyl-D-glucosamine + 0.00189232 Stearoyllipoteichoic acid (n=24), linked, D-alanine substituted + 0.00189232 Isoheptadecanoyllipoteichoic acid (n=24), linked, D-alanine substituted + 0.00189232 Anteisoheptadecanoyllipoteichoic acid (n=24), linked, D-alanine substituted => 41.257 H+ + 41.257 ADP + 41.2497 Phosphate + 0.285899 PPi + 0.0051655 apo-ACP + 0.0051655 Dimethylbenzimidazole + 0.0051655 Cobinamide + 0.00756929 Peptidoglycan polymer (n-1 subunits) + Biomass